A KEGG organism pathway
Organism: Naegleria gruberi (Eukaryotes > Protists > Heterolobosea > Tetramitia) (part 7 of 7)
Projected from a reference pathway through KEGG orthologs, so not all of it need apply to this organism.

Further reactions
  Pyridoxal <=> Pyridoxine. Pyridoxine + Oxygen <=> Pyridoxal + Hydrogen peroxide (R01711, EC 1.4.3.5). Catalysed by pyridoxamine 5'-phosphate oxidase: NAEGRDRAFT_3790.
  (R)-S-Lactoylglutathione <=> (R)-Lactate. (R)-S-Lactoylglutathione + H2O <=> Glutathione + (R)-Lactate (R01736, EC 3.1.2.6). Catalysed by hydroxyacylglutathione hydrolase: NAEGRDRAFT_31888.
  D-Sorbitol <=> alpha-D-Glucose. D-Sorbitol + NADP+ <=> alpha-D-Glucose + NADPH + H+ (R01787, EC 1.1.1.21). Catalysed by aldehyde reductase: NAEGRDRAFT_44884.
  ADP-ribose <=> alpha-D-Ribose 1-phosphate. ADP-ribose + H2O <=> alpha-D-Ribose 1-phosphate + AMP (R01885, EC 3.6.1.21). Catalysed by ADP-sugar diphosphatase: NAEGRDRAFT_31803.
  O-Acetyl-L-homoserine <=> L-Homocysteine. O-Acetyl-L-homoserine + Thiosulfate + Thioredoxin + H+ <=> L-Homocysteine + Sulfite + Thioredoxin disulfide + Acetate (R02026). Catalysed by cystathionine gamma-synthase: NAEGRDRAFT_2186.
  Imidazole-4-acetaldehyde <=> Imidazole-4-acetate. Imidazole-4-acetaldehyde + NAD+ + H2O <=> Imidazole-4-acetate + NADH + H+ (R04065, EC 1.2.1.3). Catalysed by aldehyde dehydrogenase (NAD+): NAEGRDRAFT_39494, NAEGRDRAFT_44855, NAEGRDRAFT_77543, NAEGRDRAFT_81202; aldehyde dehydrogenase family 7 member A1: NAEGRDRAFT_35633.
  N-Methylhistamine <=> Methylimidazole acetaldehyde. N-Methylhistamine + H2O + Oxygen <=> Methylimidazole acetaldehyde + Ammonia + Hydrogen peroxide (R04674, EC 1.4.3.4). Catalysed by monoamine oxidase: NAEGRDRAFT_56298.
  Arachidonate <=> Phosphatidylcholine. Phosphatidylcholine + H2O <=> 1-Acyl-sn-glycero-3-phosphocholine + Arachidonate (R01317, EC 3.1.1.4). Catalysed by secretory phospholipase A2: NAEGRDRAFT_66966, NAEGRDRAFT_75332.
  Prostaglandin D2 <=> Prostaglandin H2. Prostaglandin H2 <=> Prostaglandin D2 (R02266, EC 5.3.99.2). Catalysed by prostaglandin-H2 D-isomerase / glutathione transferase: NAEGRDRAFT_46583, NAEGRDRAFT_56360, NAEGRDRAFT_75317, NAEGRDRAFT_81003, NAEGRDRAFT_81941, FM173.
  Nicotinamide-beta-riboside <=> Nicotinamide D-ribonucleotide. Nicotinamide D-ribonucleotide + H2O <=> Nicotinamide-beta-riboside + Orthophosphate (R02323, EC 3.1.3.5, 3.1.3.-). Catalysed by 5'-nucleotidase: NAEGRDRAFT_34898, NAEGRDRAFT_70078; pyrimidine and pyridine-specific 5'-nucleotidase: NAEGRDRAFT_64908.
  Nicotinamide D-ribonucleotide <=> NAD+. NAD+ + H2O <=> AMP + Nicotinamide D-ribonucleotide (R00103, EC 3.6.1.9). Catalysed by ectonucleotide pyrophosphatase/phosphodiesterase family member 1/3: NAEGRDRAFT_63323.
  Nicotinamide D-ribonucleotide <=> NAD+. ATP + Nicotinamide D-ribonucleotide <=> Diphosphate + NAD+ (R00137, EC 2.7.7.1, 2.7.7.18). Catalysed by nicotinamide mononucleotide adenylyltransferase: NAEGRDRAFT_29800, NAEGRDRAFT_64385.
  Bilirubin <=> Bilirubin beta-diglucuronide. 2 UDP-glucuronate + Bilirubin <=> 2 UDP + Bilirubin beta-diglucuronide (R02389, EC 2.4.1.17). Catalysed by glucuronosyltransferase: NAEGRDRAFT_72667.
  Deoxycytidine <=> Deoxyuridine. Deoxycytidine + H2O <=> Deoxyuridine + Ammonia (R02485, EC 3.5.4.5). Catalysed by cytidine deaminase: NAEGRDRAFT_32387.
  Deoxyuridine <=> dUMP. ATP + Deoxyuridine <=> ADP + dUMP (R02099, EC 2.7.1.21). Catalysed by thymidine kinase: NAEGRDRAFT_59882.
  Deoxyuridine <=> dUMP. dUMP + H2O <=> Deoxyuridine + Orthophosphate (R02102, EC 3.1.3.5, 3.1.3.89). Catalysed by 5'-nucleotidase: NAEGRDRAFT_34898, NAEGRDRAFT_70078; 5'-deoxynucleotidase: NAEGRDRAFT_46245.
  Deoxyuridine <=> Uracil. Deoxyuridine + Orthophosphate <=> Uracil + 2-Deoxy-D-ribose 1-phosphate (R02484, EC 2.4.2.3). Catalysed by uridine phosphorylase: NAEGRDRAFT_45426.
  (R)-S-Lactoylglutathione <=> Methylglyoxal. (R)-S-Lactoylglutathione <=> Glutathione + Methylglyoxal (R02530, EC 4.4.1.5). Catalysed by lactoylglutathione lyase: NAEGRDRAFT_70163.
  Prostaglandin F2alpha <=> Prostaglandin E2. Prostaglandin F2alpha + NADP+ <=> Prostaglandin E2 + NADPH + H+ (R02581, EC 1.1.1.184, 1.1.1.189). Catalysed by carbonyl reductase 1: NAEGRDRAFT_46325.
  Prostaglandin E2 <=> Prostaglandin H2. Prostaglandin H2 <=> Prostaglandin E2 (R02265, EC 5.3.99.3). Catalysed by microsomal prostaglandin-E synthase 2: NAEGRDRAFT_29414.
  N-Trimethyl-2-aminoethylphosphonate <=> CMP-N-trimethyl-2-aminoethylphosphonate. CTP + N-Trimethyl-2-aminoethylphosphonate <=> Diphosphate + CMP-N-trimethyl-2-aminoethylphosphonate (R02590, EC 2.7.7.15). Catalysed by choline-phosphate cytidylyltransferase: NAEGRDRAFT_3398.
  beta-D-Fructose 6-phosphate <=> alpha-D-Glucose 6-phosphate. alpha-D-Glucose 6-phosphate <=> beta-D-Fructose 6-phosphate (R02740, EC 5.3.1.9). Catalysed by glucose-6-phosphate isomerase: NAEGRDRAFT_924.
  2-Deoxy-D-ribose 5-phosphate <=> D-Glyceraldehyde 3-phosphate. 2-Deoxy-D-ribose 5-phosphate <=> D-Glyceraldehyde 3-phosphate + Acetaldehyde (R01066, EC 4.1.2.4). Catalysed by deoxyribose-phosphate aldolase: NAEGRDRAFT_4090.
  2-Deoxy-D-ribose 5-phosphate <=> Deoxyribose. 2-Deoxy-D-ribose 5-phosphate + ADP <=> Deoxyribose + ATP (R02750, EC 2.7.1.15). Catalysed by ribokinase: NAEGRDRAFT_80125.
  P1,P4-Bis(5'-xanthosyl) tetraphosphate <=> XTP. P1,P4-Bis(5'-xanthosyl) tetraphosphate + H2O <=> XTP + Xanthosine 5'-phosphate (R02805, EC 3.6.1.17). Catalysed by bis(5'-nucleosidyl)-tetraphosphatase: NAEGRDRAFT_49610, NAEGRDRAFT_76393.
  XTP <=> Xanthosine 5'-phosphate. XTP + H2O <=> Xanthosine 5'-phosphate + Diphosphate (R02720, EC 3.6.1.66). Catalysed by XTP/dITP diphosphohydrolase: NAEGRDRAFT_34772.
  5-Hydroxyindoleacetaldehyde <=> Serotonin. Serotonin + H2O + Oxygen <=> 5-Hydroxyindoleacetaldehyde + Ammonia + Hydrogen peroxide (R02908, EC 1.4.3.4). Catalysed by monoamine oxidase: NAEGRDRAFT_56298.
  Pantetheine <=> Pantetheine 4'-phosphate. ATP + Pantetheine <=> ADP + Pantetheine 4'-phosphate (R02971, EC 2.7.1.33). Catalysed by type II pantothenate kinase: NAEGRDRAFT_71559.
  Leukotriene B4 <=> Leukotriene A4. Leukotriene A4 + H2O <=> Leukotriene B4 (R03057, EC 3.3.2.6). Catalysed by leukotriene-A4 hydrolase: NAEGRDRAFT_81937.
  O-Acetyl-L-homoserine <=> L-Cystathionine. O-Acetyl-L-homoserine + L-Cysteine <=> L-Cystathionine + Acetate (R03217, EC 2.5.1.48). Catalysed by cystathionine gamma-synthase: NAEGRDRAFT_2186.
  4-Trimethylammoniobutanal <=> 4-Trimethylammoniobutanoate. 4-Trimethylammoniobutanal + NAD+ + H2O <=> 4-Trimethylammoniobutanoate + NADH + H+ (R03283, EC 1.2.1.3). Catalysed by aldehyde dehydrogenase (NAD+): NAEGRDRAFT_39494, NAEGRDRAFT_44855, NAEGRDRAFT_77543, NAEGRDRAFT_81202; aldehyde dehydrogenase family 7 member A1: NAEGRDRAFT_35633.
  Procollagen 5-hydroxy-L-lysine <=> 5-(D-Galactosyloxy)-L-lysine-procollagen. UDP-alpha-D-galactose + Procollagen 5-hydroxy-L-lysine <=> UDP + 5-(D-Galactosyloxy)-L-lysine-procollagen (R03380, EC 2.4.1.50). Catalysed by collagen beta-1,O-galactosyltransferase: NAEGRDRAFT_57969.
  N6,N6,N6-Trimethyl-L-lysine <=> (3S)-3-Hydroxy-N6,N6,N6-trimethyl-L-lysine. N6,N6,N6-Trimethyl-L-lysine + 2-Oxoglutarate + Oxygen <=> (3S)-3-Hydroxy-N6,N6,N6-trimethyl-L-lysine + Succinate + CO2 (R03451, EC 1.14.11.8). Catalysed by trimethyllysine dioxygenase: NAEGRDRAFT_69583.
  Hydrogen selenide <=> Selenophosphoric acid. ATP + Hydrogen selenide + H2O <=> AMP + Selenophosphoric acid + Orthophosphate (R03595, EC 2.7.9.3). Catalysed by selenide, water dikinase: NAEGRDRAFT_50824.
  Selenophosphoric acid <=> L-Selenocysteinyl-tRNA(Sec). O-Phosphoseryl-tRNA(Sec) + Selenophosphoric acid + H2O <=> L-Selenocysteinyl-tRNA(Sec) + 2 Orthophosphate (R08224, EC 2.9.1.2). Catalysed by O-phospho-L-seryl-tRNASec:L-selenocysteinyl-tRNA synthase: NAEGRDRAFT_60240.
  Linoleate <=> Phosphatidylcholine. Phosphatidylcholine + H2O <=> 1-Acyl-sn-glycero-3-phosphocholine + Linoleate (R07064, EC 3.1.1.4). Catalysed by secretory phospholipase A2: NAEGRDRAFT_66966, NAEGRDRAFT_75332.
  Glutaminyl-tRNA <=> L-Glutamine. ATP + L-Glutamine + tRNA(Gln) <=> AMP + Diphosphate + Glutaminyl-tRNA (R03652, EC 6.1.1.18). Catalysed by glutaminyl-tRNA synthetase: NAEGRDRAFT_83344.
  Aminoacetone <=> Methylglyoxal. Aminoacetone + H2O + Oxygen <=> Methylglyoxal + Ammonia + Hydrogen peroxide (R02529, EC 1.4.3.4). Catalysed by monoamine oxidase: NAEGRDRAFT_56298.
  Tryparedoxin <=> Tryparedoxin disulfide. 2'-Deoxyribonucleoside diphosphate + Tryparedoxin disulfide + H2O <=> Ribonucleoside diphosphate + Tryparedoxin (R08363, EC 1.17.4.1). Catalysed by ribonucleoside-diphosphate reductase subunit M2: NAEGRDRAFT_32493, NAEGRDRAFT_56348.
  Protein lysine <=> Protein N6-methyl-L-lysine. Protein lysine + S-Adenosyl-L-methionine <=> Protein N6-methyl-L-lysine + S-Adenosyl-L-homocysteine (R03875, EC 2.1.1.355, 2.1.1.357). Catalysed by [histone H3]-lysine9 N-trimethyltransferase SUV39H: NAEGRDRAFT_51681; [histone H3]-lysine36 N-dimethyltransferase SETMAR: NAEGRDRAFT_72003.
  Protein N6-methyl-L-lysine <=> Protein N6,N6-dimethyl-L-lysine. S-Adenosyl-L-methionine + Protein N6-methyl-L-lysine <=> S-Adenosyl-L-homocysteine + Protein N6,N6-dimethyl-L-lysine (R04866, EC 2.1.1.355, 2.1.1.357). Catalysed by [histone H3]-lysine9 N-trimethyltransferase SUV39H: NAEGRDRAFT_51681; [histone H3]-lysine36 N-dimethyltransferase SETMAR: NAEGRDRAFT_72003.
  Protein N6,N6-dimethyl-L-lysine <=> Protein N6,N6,N6-trimethyl-L-lysine. S-Adenosyl-L-methionine + Protein N6,N6-dimethyl-L-lysine <=> S-Adenosyl-L-homocysteine + Protein N6,N6,N6-trimethyl-L-lysine (R04867, EC 2.1.1.355). Catalysed by [histone H3]-lysine9 N-trimethyltransferase SUV39H: NAEGRDRAFT_51681.
  Glutaminyl-tRNA <=> L-Glutamyl-tRNA(Gln). Glutaminyl-tRNA + L-Glutamate + Orthophosphate + ADP <=> L-Glutamyl-tRNA(Gln) + L-Glutamine + ATP + H2O (R03905, EC 6.3.5.7). Catalysed by aspartyl-tRNA(Asn)/glutamyl-tRNA(Gln) amidotransferase subunit A: NAEGRDRAFT_34997; aspartyl-tRNA(Asn)/glutamyl-tRNA(Gln) amidotransferase subunit B: NAEGRDRAFT_36099.
  Globoside <=> alpha-D-Galactosyl-(1->4)-beta-D-galactosyl-(1->4)-beta-D-glucosyl-(1<->1)-ceramide. alpha-D-Galactosyl-(1->4)-beta-D-galactosyl-(1->4)-beta-D-glucosyl-(1<->1)-ceramide + N-Acetyl-D-galactosamine <=> Globoside + H2O (R04184, EC 3.2.1.52). Catalysed by hexosaminidase: NAEGRDRAFT_64295, NAEGRDRAFT_70491, NAEGRDRAFT_78191.
  2-Methylbut-2-enoyl-CoA <=> (S)-2-Methylbutanoyl-CoA. (S)-2-Methylbutanoyl-CoA + Acceptor <=> 2-Methylbut-2-enoyl-CoA + Reduced acceptor (R03172, EC 1.3.8.5). Catalysed by short-chain 2-methylacyl-CoA dehydrogenase: NAEGRDRAFT_56367.
  2-Aminoethylphosphonate <=> CMP-2-aminoethylphosphonate. CTP + 2-Aminoethylphosphonate <=> Diphosphate + CMP-2-aminoethylphosphonate (R04247, EC 2.7.7.14). Catalysed by ethanolamine-phosphate cytidylyltransferase: NAEGRDRAFT_60866.
  CMP-2-aminoethylphosphonate <=> Diacylglyceryl-2-aminoethylphosphonate. CMP-2-aminoethylphosphonate + 1,2-Diacyl-sn-glycerol <=> CMP + Diacylglyceryl-2-aminoethylphosphonate (R04920, EC 2.7.8.1). Catalysed by ethanolaminephosphotransferase: NAEGRDRAFT_48997, NAEGRDRAFT_60329, NAEGRDRAFT_65877, NAEGRDRAFT_73108.
  O-1-Alk-1-enyl-2-acyl-sn-glycero-3-phosphoethanolamine <=> 1-Alkyl-2-acylglycerophosphoethanolamine. 1-Alkyl-2-acylglycerophosphoethanolamine + 2 Ferrocytochrome b5 + Oxygen + 2 H+ <=> O-1-Alk-1-enyl-2-acyl-sn-glycero-3-phosphoethanolamine + 2 Ferricytochrome b5 + 2 H2O (R04571, EC 1.14.19.77). Catalysed by plasmanylethanolamine desaturase: NAEGRDRAFT_80076.
  O-1-Alk-1-enyl-2-acyl-sn-glycero-3-phosphoethanolamine <=> 1-Alkenyl-2-acylglycerol. O-1-Alk-1-enyl-2-acyl-sn-glycero-3-phosphoethanolamine + CMP <=> 1-Alkenyl-2-acylglycerol + CDP-ethanolamine (R07384, EC 2.7.8.1). Catalysed by ethanolaminephosphotransferase: NAEGRDRAFT_48997, NAEGRDRAFT_60329, NAEGRDRAFT_65877, NAEGRDRAFT_73108.
  O-1-Alk-1-enyl-2-acyl-sn-glycero-3-phosphoethanolamine <=> 2-Acyl-1-(1-alkenyl)-sn-glycero-3-phosphate. O-1-Alk-1-enyl-2-acyl-sn-glycero-3-phosphoethanolamine + H2O <=> 2-Acyl-1-(1-alkenyl)-sn-glycero-3-phosphate + Ethanolamine (R07385, EC 3.1.4.4). Catalysed by phospholipase D1/2: NAEGRDRAFT_30788, NAEGRDRAFT_76072, NAEGRDRAFT_78738; phospholipase D3/4: NAEGRDRAFT_78323.
  Phosphatidylinositol-3,4,5-trisphosphate <=> 1-Phosphatidyl-D-myo-inositol 4,5-bisphosphate. Phosphatidylinositol-3,4,5-trisphosphate + H2O <=> 1-Phosphatidyl-D-myo-inositol 4,5-bisphosphate + Orthophosphate (R04513, EC 3.1.3.67). Catalysed by phosphatidylinositol-3,4,5-trisphosphate 3-phosphatase and dual-specificity protein phosphatase PTEN: NAEGRDRAFT_33471, NAEGRDRAFT_4668, NAEGRDRAFT_67631.
  Phosphatidylinositol-3,4,5-trisphosphate <=> 1-Phosphatidyl-D-myo-inositol 4,5-bisphosphate. ATP + 1-Phosphatidyl-D-myo-inositol 4,5-bisphosphate <=> ADP + Phosphatidylinositol-3,4,5-trisphosphate (R04545, EC 2.7.1.153). Catalysed by phosphatidylinositol-4,5-bisphosphate 3-kinase catalytic subunit alpha/beta/delta: NAEGRDRAFT_48457, NAEGRDRAFT_81057.
  N-Acetyl-D-galactosaminyl-(N-acetylneuraminyl)-D-galactosyl-D-glucosylceramide <=> GM3. N-Acetyl-D-galactosaminyl-(N-acetylneuraminyl)-D-galactosyl-D-glucosylceramide + H2O <=> GM3 + N-Acetyl-D-galactosamine (R04586, EC 3.2.1.52). Catalysed by hexosaminidase: NAEGRDRAFT_64295, NAEGRDRAFT_70491, NAEGRDRAFT_78191.
  5-Hydroxyindoleacetaldehyde <=> 5-Hydroxyindoleacetate. 5-Hydroxyindoleacetaldehyde + NAD+ + H2O <=> 5-Hydroxyindoleacetate + H+ + NADH (R04903, EC 1.2.1.3). Catalysed by aldehyde dehydrogenase (NAD+): NAEGRDRAFT_39494, NAEGRDRAFT_44855, NAEGRDRAFT_77543, NAEGRDRAFT_81202; aldehyde dehydrogenase family 7 member A1: NAEGRDRAFT_35633.
  5-Hydroxykynurenamine <=> 4,6-Dihydroxyquinoline. 5-Hydroxykynurenamine + H2O + Oxygen <=> 4,6-Dihydroxyquinoline + Ammonia + Hydrogen peroxide + H2O (R04908, EC 1.4.3.4). Catalysed by monoamine oxidase: NAEGRDRAFT_56298.
  5-Hydroxykynurenamine <=> 5-Hydroxykynurenine. 5-Hydroxykynurenamine + CO2 <=> 5-Hydroxykynurenine (R04909, EC 4.1.1.28). Catalysed by aromatic-L-amino-acid/L-tryptophan decarboxylase: NAEGRDRAFT_70090.
  Se-Methyl-L-selenocysteine <=> Methaneselenol. Se-Methyl-L-selenocysteine + H2O <=> Pyruvate + Ammonia + Methaneselenol (R09366, EC 4.4.1.1, 4.4.1.13). Catalysed by kynurenine---oxoglutarate transaminase / cysteine-S-conjugate beta-lyase / glutamine---phenylpyruvate transaminase: NAEGRDRAFT_32036; cystathionine gamma-lyase: NAEGRDRAFT_55676.
  L-Selenocysteine <=> L-Selenocystathionine. O-Phosphorylhomoserine + L-Selenocysteine <=> L-Selenocystathionine + Orthophosphate (R04944, EC 2.5.1.48). Catalysed by cystathionine gamma-synthase: NAEGRDRAFT_2186.
  L-Selenocystathionine <=> Selenohomocysteine. L-Selenocystathionine + H2O <=> Selenohomocysteine + Ammonia + Pyruvate (R04941, EC 4.4.1.13). Catalysed by kynurenine---oxoglutarate transaminase / cysteine-S-conjugate beta-lyase / glutamine---phenylpyruvate transaminase: NAEGRDRAFT_32036.
  Selenohomocysteine <=> L-Selenomethionine. Selenohomocysteine + 5-Methyltetrahydropteroyltri-L-glutamate <=> L-Selenomethionine + Tetrahydropteroyltri-L-glutamate (R09365, EC 2.1.1.13). Catalysed by 5-methyltetrahydrofolate--homocysteine methyltransferase: NAEGRDRAFT_34723.
  L-Selenomethionine <=> Methaneselenol. L-Selenomethionine + H2O <=> Methaneselenol + Ammonia + 2-Oxobutanoate (R04770, EC 4.4.1.1). Catalysed by cystathionine gamma-lyase: NAEGRDRAFT_55676.
  L-Selenomethionine <=> Selenomethionyl-tRNA(Met). ATP + L-Selenomethionine + tRNA(Met) <=> AMP + Diphosphate + Selenomethionyl-tRNA(Met) (R04773, EC 6.1.1.10). Catalysed by methionyl-tRNA synthetase: NAEGRDRAFT_36212, NAEGRDRAFT_77798.
  L-Selenocysteine <=> L-Selenocystathionine. O-Succinyl-L-homoserine + L-Selenocysteine <=> L-Selenocystathionine + Succinate (R04946, EC 2.5.1.48). Catalysed by cystathionine gamma-synthase: NAEGRDRAFT_2186.
  GA2 <=> Lactosylceramide. GA2 + H2O <=> Lactosylceramide + N-Acetyl-D-galactosamine (R03492, EC 3.2.1.52). Catalysed by hexosaminidase: NAEGRDRAFT_64295, NAEGRDRAFT_70491, NAEGRDRAFT_78191.
  trans-3-Chloroacrylic acid <=> trans-3-Chloroallyl aldehyde. trans-3-Chloroallyl aldehyde + H2O <=> trans-3-Chloroacrylic acid + 2 H+ (R05237, EC 1.2.1.3). Catalysed by aldehyde dehydrogenase (NAD+): NAEGRDRAFT_39494, NAEGRDRAFT_44855, NAEGRDRAFT_77543, NAEGRDRAFT_81202.
  trans-3-Chloroallyl aldehyde <=> trans-3-Chloro-2-propene-1-ol. trans-3-Chloro-2-propene-1-ol + NAD+ <=> trans-3-Chloroallyl aldehyde + NADH + H+ (R05233, EC 1.1.1.1). Catalysed by S-(hydroxymethyl)glutathione dehydrogenase / alcohol dehydrogenase: NAEGRDRAFT_55836; alcohol dehydrogenase: NAEGRDRAFT_56035.
  cis-3-Chloroacrylic acid <=> cis-3-Chloroallyl aldehyde. cis-3-Chloroallyl aldehyde + H2O <=> cis-3-Chloroacrylic acid + 2 H+ (R05238, EC 1.2.1.3). Catalysed by aldehyde dehydrogenase (NAD+): NAEGRDRAFT_39494, NAEGRDRAFT_44855, NAEGRDRAFT_77543, NAEGRDRAFT_81202.
  cis-3-Chloroallyl aldehyde <=> cis-3-Chloro-2-propene-1-ol. cis-3-Chloro-2-propene-1-ol + NAD+ <=> cis-3-Chloroallyl aldehyde + NADH + H+ (R05234, EC 1.1.1.1). Catalysed by S-(hydroxymethyl)glutathione dehydrogenase / alcohol dehydrogenase: NAEGRDRAFT_55836; alcohol dehydrogenase: NAEGRDRAFT_56035.
  Chloroacetic acid <=> Chloroacetaldehyde. Chloroacetaldehyde + NAD+ + H2O <=> Chloroacetic acid + NADH + H+ (R05286, EC 1.2.1.3). Catalysed by aldehyde dehydrogenase (NAD+): NAEGRDRAFT_39494, NAEGRDRAFT_44855, NAEGRDRAFT_77543, NAEGRDRAFT_81202.
  1-Phosphatidyl-1D-myo-inositol 3,5-bisphosphate <=> 1-Phosphatidyl-1D-myo-inositol 3-phosphate. ATP + 1-Phosphatidyl-1D-myo-inositol 3-phosphate <=> ADP + 1-Phosphatidyl-1D-myo-inositol 3,5-bisphosphate (R05802, EC 2.7.1.150). Catalysed by 1-phosphatidylinositol-3-phosphate 5-kinase: NAEGRDRAFT_78054.
  1-(1-Alkenyl)-sn-glycero-3-phosphoethanolamine <=> O-1-Alk-1-enyl-2-acyl-sn-glycero-3-phosphoethanolamine. O-1-Alk-1-enyl-2-acyl-sn-glycero-3-phosphoethanolamine + H2O <=> 1-(1-Alkenyl)-sn-glycero-3-phosphoethanolamine + Carboxylate (R07379, EC 3.1.1.4). Catalysed by secretory phospholipase A2: NAEGRDRAFT_66966, NAEGRDRAFT_75332.
  (R)-Lipoate <=> Lipoyl-AMP. ATP + (R)-Lipoate <=> Diphosphate + Lipoyl-AMP (R07770, EC 6.3.1.20). Catalysed by lipoate---protein ligase: NAEGRDRAFT_72499.
  Links Long-chain acyl-CoA and CoA. Long-chain acyl-CoA + H2O <=> Long-chain fatty acid + CoA (R09450, EC 3.1.2.2). Catalysed by acyl-coenzyme A thioesterase THEM4: NAEGRDRAFT_79845.
  Phosphatidylinositol-3,4,5-trisphosphate <=> 1-Phosphatidyl-1D-myo-inositol 3,4-bisphosphate. Phosphatidylinositol-3,4,5-trisphosphate + H2O <=> 1-Phosphatidyl-1D-myo-inositol 3,4-bisphosphate + Orthophosphate (R09827, EC 3.1.3.36). Catalysed by inositol polyphosphate 5-phosphatase INPP5B/F: NAEGRDRAFT_58601, NAEGRDRAFT_66812, NAEGRDRAFT_67324.
  Leukotriene C4 <=> Leukotriene D4. Leukotriene C4 + H2O <=> Leukotriene D4 + L-Glutamate (R09875, EC 3.4.19.14). Catalysed by gamma-glutamyltranspeptidase / glutathione hydrolase / leukotriene-C4 hydrolase: NAEGRDRAFT_55817, NAEGRDRAFT_78632.
  Linamarin <=> Acetone cyanohydrin. Linamarin + H2O <=> Acetone cyanohydrin + beta-D-Glucose (R10040, EC 3.2.1.21). Catalysed by beta-glucosidase: NAEGRDRAFT_68368.
  Very-long-chain (3R)-3-hydroxyacyl-CoA <=> Very-long-chain 3-oxoacyl-CoA. Very-long-chain (3R)-3-hydroxyacyl-CoA + NADP+ <=> Very-long-chain 3-oxoacyl-CoA + NADPH + H+ (R10826, EC 1.1.1.330). Catalysed by 17beta-estradiol 17-dehydrogenase / very-long-chain 3-oxoacyl-CoA reductase: NAEGRDRAFT_80123.
  Very-long-chain (3R)-3-hydroxyacyl-CoA <=> Very-long-chain trans-2,3-dehydroacyl-CoA. Very-long-chain (3R)-3-hydroxyacyl-CoA <=> Very-long-chain trans-2,3-dehydroacyl-CoA + H2O (R10827, EC 4.2.1.134). Catalysed by very-long-chain (3R)-3-hydroxyacyl-CoA dehydratase: NAEGRDRAFT_33547, NAEGRDRAFT_35609.
  1-Phosphatidyl-1D-myo-inositol 3,5-bisphosphate <=> 1-Phosphatidyl-1D-myo-inositol 5-phosphate. 1-Phosphatidyl-1D-myo-inositol 3,5-bisphosphate + H2O <=> 1-Phosphatidyl-1D-myo-inositol 5-phosphate + Orthophosphate (R10928, EC 3.1.3.95). Catalysed by myotubularin-related protein 1/2: NAEGRDRAFT_58398, NAEGRDRAFT_78325.
  1-Phosphatidyl-1D-myo-inositol 5-phosphate <=> 1-Phosphatidyl-D-myo-inositol 4,5-bisphosphate. ATP + 1-Phosphatidyl-1D-myo-inositol 5-phosphate <=> ADP + 1-Phosphatidyl-D-myo-inositol 4,5-bisphosphate (R05803, EC 2.7.1.149). Catalysed by 1-phosphatidylinositol-5-phosphate 4-kinase: NAEGRDRAFT_3035.
  (S)-2-Aminobutanoate <=> 2-Oxobutanoate. (S)-2-Aminobutanoate + 2-Oxoglutarate <=> 2-Oxobutanoate + L-Glutamate (R10991, EC 2.6.1.42). Catalysed by branched-chain amino acid aminotransferase: NAEGRDRAFT_36203.
  (S)-2-Aminobutanoate <=> 2-Oxobutanoate. L-Alanine + 2-Oxobutanoate <=> Pyruvate + (S)-2-Aminobutanoate (R10992, EC 2.6.1.44). Catalysed by alanine-glyoxylate transaminase / (R)-3-amino-2-methylpropionate-pyruvate transaminase: NAEGRDRAFT_82452.
  (S)-2-Aminobutanoate <=> gamma-L-Glutamyl-L-2-aminobutyrate. ATP + L-Glutamate + (S)-2-Aminobutanoate <=> ADP + Orthophosphate + gamma-L-Glutamyl-L-2-aminobutyrate (R10993, EC 6.3.2.2). Catalysed by glutamate---cysteine ligase catalytic subunit: NAEGRDRAFT_79090.
  gamma-L-Glutamyl-L-2-aminobutyrate <=> Ophthalmate. ATP + gamma-L-Glutamyl-L-2-aminobutyrate + Glycine <=> ADP + Orthophosphate + Ophthalmate (R10994, EC 6.3.2.3). Catalysed by glutathione synthase: NAEGRDRAFT_77369.
  (R)-Lipoate <=> Enzyme N6-(lipoyl)lysine. ATP + (R)-Lipoate + [Lipoyl-carrier protein]-L-lysine <=> Protein N6-(lipoyl)lysine + AMP + Diphosphate (R11143, EC 6.3.1.20). Catalysed by lipoate---protein ligase: NAEGRDRAFT_72499.
  1-Phosphatidyl-1D-myo-inositol 3,5-bisphosphate <=> 1-Phosphatidyl-1D-myo-inositol 3-phosphate. 1-Phosphatidyl-1D-myo-inositol 3,5-bisphosphate + H2O <=> 1-Phosphatidyl-1D-myo-inositol 3-phosphate + Orthophosphate (R12124, EC 3.1.3.-). Catalysed by phosphatidylinositol 3,5-bisphosphate 5-phosphatase: NAEGRDRAFT_79526.
  Dolichol <=> Dolichyl phosphate. CTP + Dolichol <=> CDP + Dolichyl phosphate (R01018, EC 2.7.1.108). Catalysed by dolichol kinase: NAEGRDRAFT_63868.
  Dolichol <=> Dolichal. Dolichol + NADP+ <=> Dolichal + NADPH + H+ (R13403, EC 1.1.1.441). Catalysed by polyprenol dehydrogenase [NAD(P)H]: NAEGRDRAFT_67971.
  (R)-Lipoate <=> Lipoylprotein. ATP + (R)-Lipoate + Glycine cleavage system H <=> Lipoylprotein + AMP + Diphosphate (R12433, EC 6.3.1.20). Catalysed by lipoate---protein ligase: NAEGRDRAFT_72499.
  Dihydrolipoate <=> Dihydrolipoyl-AMP. ATP + Dihydrolipoate <=> Dihydrolipoyl-AMP + Diphosphate (R12434). Catalysed by lipoate---protein ligase: NAEGRDRAFT_72499.
  C22972 <=> C22966 + Hexadecanoic acid. C22972 + H2O <=> C22966 + Hexadecanoic acid (R12687, EC 3.-.-.-). Catalysed by GPI inositol-deacylase: NAEGRDRAFT_72314.
  Polyprenol <=> ditrans,polycis-Polyprenal. Polyprenol + NAD+ <=> ditrans,polycis-Polyprenal + NADH + H+ (R13402, EC 1.1.1.441). Catalysed by polyprenol dehydrogenase [NAD(P)H]: NAEGRDRAFT_67971.
  Acyl-[acyl-carrier protein] + Malonyl-[acyl-carrier protein] <=> 3-Oxoacyl-[acyl-carrier protein] + CO2 + Acyl-carrier protein (R02768, EC 2.3.1.179). Catalysed by 3-oxoacyl-[acyl-carrier-protein] synthase II: NAEGRDRAFT_70689.

Other genes on the map
  NAEGRDRAFT_78817: ubiquinol-cytochrome c reductase iron-sulfur subunit mitochondrial precursor [K00411; EC 7.1.1.8]
  NAEGRDRAFT_53169: hypothetical protein [K00413]
  NAEGRDRAFT_81117: hypothetical protein [K00417]
  NAEGRDRAFT_31973: hypothetical protein [K00507; EC 1.14.19.1]
  NAEGRDRAFT_39026: Delta9 fatty acid desaturase family protein [K00507; EC 1.14.19.1]
  NAEGRDRAFT_77267: mitochondrial F-1-ATPase subunit [K02133; EC 7.1.2.2]
  NAEGRDRAFT_79184: ATP synthase epsilon subunit [K02134]
  NAEGRDRAFT_81438: hypothetical protein [K02137]
  NAEGRDRAFT_78643: vacuolar ATP synthase subunit H [K02144]
  NAEGRDRAFT_59416: hypothetical protein [K02145; EC 7.1.2.2]
  NAEGRDRAFT_81090: hypothetical protein [K02146]
  NAEGRDRAFT_55664: vacuolar ATP synthase subunit B [K02147]
  NAEGRDRAFT_77339: vacuolar ATP synthase subunit C [K02148]
  NAEGRDRAFT_49328: hypothetical protein [K02149]
  NAEGRDRAFT_74068: hypothetical protein [K02149]
  NAEGRDRAFT_75597: hypothetical protein [K02149]
  NAEGRDRAFT_71627: hypothetical protein [K02150]
  NAEGRDRAFT_32528: hypothetical protein [K02151]
  NAEGRDRAFT_79649: hypothetical protein [K02152]
  NAEGRDRAFT_59034: vacuolar proton translocating ATPase [K02154]
  NAEGRDRAFT_75402: hypothetical protein [K02154]
  NAEGRDRAFT_4925: hypothetical protein [K02155]
  NAEGRDRAFT_82300: vacuolar H+ ATPase subunit C subunit [K02155]
  NAEGRDRAFT_83282: hypothetical protein [K02155]
  NAEGRDRAFT_70423: hypothetical protein [K02260]
  NAEGRDRAFT_679: hypothetical protein [K02564; EC 3.5.99.6]
  NAEGRDRAFT_80877: hypothetical protein [K03661]
  NAEGRDRAFT_72836: hypothetical protein [K03885; EC 1.6.5.9]
  NAEGRDRAFT_81197: hypothetical protein [K03885; EC 1.6.5.9]
  NAEGRDRAFT_79997: NADH:ubiquinone oxidoreductase [K03937]
  NAEGRDRAFT_34280: hypothetical protein [K03938]
  NAEGRDRAFT_79857: NADH dehydrogenase [K03939]
  NAEGRDRAFT_70265: hypothetical protein [K03946]
  NAEGRDRAFT_78469: NADH-ubiquinone oxidoreductase [K03949]
  NAEGRDRAFT_81145: NADH-ubiquinone oxidoreductase [K03950]
  NAEGRDRAFT_79520: NADH-ubiquinone oxidoreductase [K03952]
  NAEGRDRAFT_64898: hypothetical protein [K03953]
  NAEGRDRAFT_36993: acyl carrier protein [K03955]
  NAEGRDRAFT_75574: hypothetical protein [K03955]
  NAEGRDRAFT_67688: hypothetical protein [K05289]
  NAEGRDRAFT_78389: GPI-protein transamidase complex subunit [K05290]
  NAEGRDRAFT_50423: hypothetical protein [K05291]
  NAEGRDRAFT_77897: cytochrome c [K08738]
  NAEGRDRAFT_80507: hypothetical protein [K11353]
  NAEGRDRAFT_78558: dihydrolipoamide acyltransferase [K13997]
  NAEGRDRAFT_75797: hypothetical protein [K25162]

Name of this pathway: Metabolic pathways - Naegleria gruberi
KEGG pathway ngr01100

Modules complete in this genome
  C10-C20 isoprenoid biosynthesis, non-plant eukaryotes (M00367)
  Methionine degradation (M00035)
  Pyrimidine degradation, uracil => beta-alanine, thymine => 3-aminoisobutanoate (M00046)
  Adenine ribonucleotide biosynthesis, IMP => ADP,ATP (M00049)
  Pyrimidine ribonucleotide biosynthesis, UMP => UDP/UTP,CDP/CTP (M00052)
  Polyamine biosynthesis, arginine => ornithine => putrescine (M00134)
  Leucine degradation, leucine => acetoacetate + acetyl-CoA (M00036)
  beta-Oxidation, acyl-CoA synthesis (M00086)
  Cysteine biosynthesis, homocysteine + serine => cysteine (M00338)
  Tyrosine degradation, tyrosine => homogentisate (M00044)
  Histidine degradation, histidine => N-formiminoglutamate => glutamate (M00045)
  Citrate cycle, first carbon oxidation, oxaloacetate => 2-oxoglutarate (M00010)
  Glycolysis, core module involving three-carbon compounds (M00002)
  Pentose phosphate pathway, oxidative phase, glucose-6P => ribulose-5P (M00006)
  Glycolysis (Embden-Meyerhof pathway), glucose => pyruvate (M00001)
  C5 isoprenoid biosynthesis, mevalonate pathway (M00095)
  Sphingosine biosynthesis (M00099)
  Sphingosine degradation (M00100)
  UDP-Glc biosynthesis, Glc => UDP-Glc (M00549)
  Glycine cleavage system (M00621)
  N-glycosylation by oligosaccharyltransferase (M00072)
  Pyruvate oxidation, pyruvate => acetyl-CoA (M00307)
  Triacylglycerol biosynthesis (M00089)
  Phosphatidylcholine (PC) biosynthesis, PE => PC (M00091)
  Phosphatidylethanolamine (PE) biosynthesis, ethanolamine => PE (M00092)
  Ceramide biosynthesis (M00094)
  UDP-GlcNAc biosynthesis, eukaryotes, Fru-6P => UDP-GlcNAc (M00892)
  Proline degradation, proline => glutamate (M00970)
  Proline metabolism (M00972)
  GDP-L-Fuc biosynthesis, GDP-Man => GDP-L-Fuc (M01016)
  UDP-GlcA/GalA biosynthesis, UDP-Glc => UDP-GlcA => UDP-GalA (M00999)
  UDP-GlcNAc biosynthesis, GlcNAc => UDP-GlcNAc (M01003)
  GDP-Man biosynthesis, Fru-6P => GDP-Man (M01000)

Related pathways
  Glycolysis / Gluconeogenesis; Citrate cycle (TCA cycle); Pentose phosphate pathway; Pentose and glucuronate interconversions; Fructose and mannose metabolism; Galactose metabolism; Ascorbate and aldarate metabolism; Fatty acid biosynthesis; Fatty acid elongation; Fatty acid degradation; Steroid biosynthesis; Ubiquinone and other terpenoid-quinone biosynthesis; Oxidative phosphorylation; Arginine biosynthesis; Purine metabolism; Caffeine metabolism; Pyrimidine metabolism; Alanine, aspartate and glutamate metabolism; Glycine, serine and threonine metabolism; Cysteine and methionine metabolism; Valine, leucine and isoleucine degradation; Valine, leucine and isoleucine biosynthesis; Lysine biosynthesis; Lysine degradation; Arginine and proline metabolism; Histidine metabolism; Tyrosine metabolism; Phenylalanine metabolism; Tryptophan metabolism; Phenylalanine, tyrosine and tryptophan biosynthesis; beta-Alanine metabolism; Taurine and hypotaurine metabolism; Phosphonate and phosphinate metabolism; Selenocompound metabolism; Cyanoamino acid metabolism; D-Amino acid metabolism; Glutathione metabolism; Starch and sucrose metabolism; N-Glycan biosynthesis; Other glycan degradation; Various types of N-glycan biosynthesis; Amino sugar and nucleotide sugar metabolism; Glycosaminoglycan degradation; Glycerolipid metabolism; Inositol phosphate metabolism; Glycosylphosphatidylinositol (GPI)-anchor biosynthesis; Glycerophospholipid metabolism; Ether lipid metabolism; Arachidonic acid metabolism; alpha-Linolenic acid metabolism; Sphingolipid metabolism; Pyruvate metabolism; Glyoxylate and dicarboxylate metabolism; Propanoate metabolism; Butanoate metabolism; One carbon pool by folate; Carbon fixation by Calvin cycle; Thiamine metabolism; Riboflavin metabolism; Vitamin B6 metabolism; Nicotinate and nicotinamide metabolism; Pantothenate and CoA biosynthesis; Biotin metabolism; Lipoic acid metabolism; Folate biosynthesis; Porphyrin metabolism; Terpenoid backbone biosynthesis; Nitrogen metabolism; Sulfur metabolism; Biosynthesis of various plant secondary metabolites; Biosynthesis of unsaturated fatty acids
